# Cardiolipin Biosynthesis CL(16:0/18:1(11Z)/18:1(11Z)/18:3(9Z,12Z,15Z)) (SMP0081069, PW082085)

Organism: Arabidopsis thaliana
Category: Metabolite Pathway / Metabolic

## Summary
Cardiolipin (CL) is an important component of the inner mitochondrial membrane, and it is essential for the optimal function of numerous enzymes that are involved in mitochondrial energy metabolism (Wikipedia). Cardiolipin biosynthesis occurs mainly in the mitochondria. All membrane-localized enzymes are coloured dark green in the image. First, dihydroxyacetone phosphate (or glycerone phosphate) from glycolysis is used by the chloroplastic enzyme glycerol-3-phosphate dehydrogenase [NAD(+)] to synthesize sn-glycerol 3-phosphate. Second, the mitochondrial enzyme glycerol-3-phosphate acyltransferase esterifies an acyl-group to the sn-1 position of sn-glycerol 3-phosphate to form 1-acyl-sn-glycerol 3-phosphate (lysophosphatidic acid or LPA). Third, the enzyme 1-acyl-sn-glycerol-3-phosphate acyltransferase converts LPA into phosphatidic acid (PA or 1,2-diacyl-sn-glycerol 3-phosphate) by esterifying an acyl-group to the sn-2 position of the glycerol backbone. PA is then transferred to the inner mitochondrial membrane to continue cardiolipin synthesis. Fourth, magnesium-dependent phosphatidate cytidylyltransferase catalyzes the conversion of PA into CDP-diacylglycerol. Fifth, CDP-diacylglycerol--glycerol-3-phosphate 3-phosphatidyltransferase synthesizes phosphatidylglycerophosphate (PGP). Sixth, phosphatidylglycerophosphatase and protein-tyrosine phosphatase dephosphorylates PGP to form phosphatidylglycerol (PG). Last, cardiolipin synthase catalyzes the synthesis of cardiolipin by transferring a phosphatidyl group from a second CDP-diacylglycerol to PG. It requires a divalent metal cation cofactor.

## Reactions
1. NADH + Dihydroxyacetone phosphate + Hydrogen Ion => NAD + Glycerol 3-phosphate; catalyst: Glycerol-3-phosphate dehydrogenase [NAD(+)], chloroplastic (DHAPRD)
2. Palmityl-CoA + Glycerol 3-phosphate => Coenzyme A + LPA(16:0/0:0); catalyst: glycerol-3-phosphate acyltransferase 1 (GPAT1)
3. LPA(16:0/0:0) + cis-Vaccenoyl-CoA => Coenzyme A + PA(16:0/18:1(11Z)); catalyst: 1-acyl-sn-glycerol-3-phosphate acyltransferase 3 (LPAT3)
4. Transport: PA(16:0/18:1(11Z)) [Mitochondrial Outer Membrane] => PA(16:0/18:1(11Z)) [Mitochondrial Inner Membrane]
5. Cytidine triphosphate + PA(16:0/18:1(11Z)) => CDP-DG(16:0/18:1(11Z)) + Pyrophosphate; catalyst: Phosphatidate cytidylyltransferase 1 (CDS1); EC 2.7.7.41
6. CDP-DG(16:0/18:1(11Z)) + Glycerol 3-phosphate => Cytidine monophosphate + PGP(16:0/18:1(11Z)); catalyst: CDP-diacylglycerol--glycerol-3-phosphate 3-phosphatidyltransferase 1, chloroplastic (PGP1); EC 2.7.8.5
7. Water + PGP(16:0/18:1(11Z)) => PG(16:0/18:1(11Z)) + Phosphate; catalyst: Putative dual specificity protein phosphatase DSP8 (AT2G35680)
8. PG(16:0/18:1(11Z)) + CDP-DG(18:1(11Z)/18:3(9Z,12Z,15Z)) => Cytidine monophosphate + CL(16:0/18:1(11Z)/18:1(11Z)/18:3(9Z,12Z,15Z)); catalyst: Cardiolipin synthase (CMP-forming), mitochondrial (CLS)

## Linked pathways
Glycolysis via Dihydroxyacetone phosphate

## Proteins
Cardiolipin synthase (CMP-forming), mitochondrial (CLS, Q93YW7); Phosphatidate cytidylyltransferase 1 (CDS1, O04928); 1-acyl-sn-glycerol-3-phosphate acyltransferase 3 (LPAT3, Q9SYC8); Putative dual specificity protein phosphatase DSP8 (AT2G35680, Q9ZQP1); glycerol-3-phosphate acyltransferase 1 (GPAT1, Q9SHJ5); CDP-diacylglycerol--glycerol-3-phosphate 3-phosphatidyltransferase 1, chloroplastic (PGP1, O80952); Glycerol-3-phosphate dehydrogenase [NAD(+)] 1, chloroplastic (DHAPRD, Q9SCX9)

## Metabolites
CDP-DG(16:0/18:1(11Z)); CDP-DG(18:1(11Z)/18:3(9Z,12Z,15Z)); CL(16:0/18:1(11Z)/18:1(11Z)/18:3(9Z,12Z,15Z)); Coenzyme A; Cytidine monophosphate; Cytidine triphosphate; Dihydroxyacetone phosphate; Glycerol 3-phosphate; Hydrogen Ion; LPA(16:0/0:0); NAD; NADH; PA(16:0/18:1(11Z)); PG(16:0/18:1(11Z)); PGP(16:0/18:1(11Z)); Palmityl-CoA; Phosphate; Pyrophosphate; Water; cis-Vaccenoyl-CoA

## References
PMID 22409430, PMID 22303259, PMID 9628582, PMID 27862469, PMID 14593172, PMID 12897259, PMID 11130712, PMID 14993207, PMID 9085581, PMID 12068104, PMID 10617197